One subsystem of AGORA2 Enterococcus faecalis B1734, a genome-scale metabolic model of Enterococcus faecalis B1734, version 2.01: 7 reactions and 2 genes.

reaction | equation | compartment | EC | gene rule | PMID
Ferrochelatase, Cytosol | Fe2+ + Protoporphyrin => 2 H+ + Protoheme | cytosol | - | S9K_RS13720 | -
glutamate-1-semialdehyde aminotransferase | L-Glutamate 1-semialdehyde <=> 5-Amino-4-oxopentanoate | cytosol | 5.4.3.8 | - | -
Porphobilinogen Synthase | 2 5-Amino-4-oxopentanoate => 2 H2O + H+ + Porphobilinogen | cytosol | 4.2.1.24 | - | -
Hydroxymethylbilane Synthase | H2O + 4 Porphobilinogen => Hydroxymethylbilane + 4 Ammonium | cytosol | 2.5.1.61, 4.3.1.8 | - | -
Uroporphyrinogen-Iii Synthase | Hydroxymethylbilane => H2O + Uroporphyrinogen III | cytosol | 4.2.1.75 | - | -
Uroporphyrinogen Decarboxylase (Uroporphyrinogen Iii) | 4 H+ + Uroporphyrinogen III => 4 CO2 + Coproporphyrinogen III | cytosol | 4.1.1.37 | - | -
Coproporphyrinogen Oxidase (O2 Required) | Coproporphyrinogen III + 2 H+ + O2 => 2 CO2 + 2 H2O + Protoporphyrinogen IX | cytosol | 1.3.3.3 | S9K_RS10460 | -

Genes: S9K_RS10460, S9K_RS13720

Subsystem: Heme synthesis